Cell wall biosynthesis in Bifidobacterium bifidum BGN4
Subsystem of BGN4_eu (carrascomj/mmodes), a genome-scale metabolic model of Bifidobacterium bifidum BGN4. It holds 13 reactions and 6 genes.
The model file names no subsystems; reactions are grouped by the subsystem or pathway that their identifiers have in BiGG, VMH, KEGG or MetaCyc, so a group may be only a fragment of its pathway.

- Peptidoglycan polymer (n-1 subunits) + H+ + Undecaprenyl-diphospho-N-acetylmuramoyl-(N-acetylglucosamine)-L-ala-D-glu-meso-2,6-diaminopimeloyl-D-ala-D-ala -> Peptidoglycan polymer (n subunits) + CO2 + Undecaprenyl diphosphate in the cytosol. Peptidoglycan subunit synthesis, encoded by 484020.6.peg.1767 or 484020.6.peg.385.
- Myristoyllipoteichoic acid (n=24), linked, unsubstituted + 24 UDP-N-acetyl-alpha-D-glucosamine(2-) <-> 24 H+ + Myristoyllipoteichoic acid (n=24), linked, N-acetyl-D-glucosamine + 24 UDP in the cytosol. myristoyl-lipoteichoic acid synthesis (n=24), linked, N-acetylglucosamine substituted (EC 2.7.8.-), encoded by 484020.6.peg.1393.
- Palmitoyllipoteichoic acid (n=24), linked, unsubstituted + 24 UDP-N-acetyl-alpha-D-glucosamine(2-) <-> 24 H+ + Palmitoyllipoteichoic acid (n=24), linked, N-acetyl-D-glucosamine + 24 UDP in the cytosol. palmitoyl-lipoteichoic acid synthesis (n=24), linked, N-acetylglucosamine substituted (EC 2.7.8.-), encoded by 484020.6.peg.1393.
- Stearoyllipoteichoic acid (n=24), linked, unsubstituted + 24 UDP-N-acetyl-alpha-D-glucosamine(2-) <-> 24 H+ + Stearoyllipoteichoic acid (n=24), linked, N-acetyl-D-glucosamine + 24 UDP in the cytosol. stearoyl-lipoteichoic acid synthesis (n=24), linked, N-acetylglucosamine substituted (EC 2.7.8.-), encoded by 484020.6.peg.1393.
- Anteisopentadecanoyllipoteichoic acid (n=24), linked, unsubstituted + 24 UDP-N-acetyl-alpha-D-glucosamine(2-) <-> Anteisopentadecanoyllipoteichoic acid (n=24), linked, N-acetyl-D-glucosamine + 24 H+ + 24 UDP in the cytosol. anteisopentadecanoyl-lipoteichoic acid synthesis (n=24), linked, N-acetylglucosamine substituted (EC 2.7.8.-), encoded by 484020.6.peg.1393.
- Anteisoheptadecanoyllipoteichoic acid (n=24), linked, unsubstituted + 24 UDP-N-acetyl-alpha-D-glucosamine(2-) <-> Anteisoheptadecanoyllipoteichoic acid (n=24), linked, N-acetyl-D-glucosamine + 24 H+ + 24 UDP in the cytosol. anteisoheptadecanoyl-lipoteichoic acid synthesis (n=24), linked, N-acetylglucosamine substituted (EC 2.7.8.-), encoded by 484020.6.peg.1393.
- Isotetradecanoyllipoteichoic acid (n=24), linked, unsubstituted + 24 UDP-N-acetyl-alpha-D-glucosamine(2-) <-> 24 H+ + Isotetradecanoyllipoteichoic acid (n=24), linked, N-acetyl-D-glucosamine + 24 UDP in the cytosol. isotetradecanoyl-lipoteichoic acid synthesis (n=24), linked, N-acetylglucosamine substituted (EC 2.7.8.-), encoded by 484020.6.peg.1393.
- Isopentadecanoyllipoteichoic acid (n=24), linked, unsubstituted + 24 UDP-N-acetyl-alpha-D-glucosamine(2-) <-> 24 H+ + Isopentadecanoyllipoteichoic acid (n=24), linked, N-acetyl-D-glucosamine + 24 UDP in the cytosol. isopentadecanoyl-lipoteichoic acid synthesis (n=24), linked, N-acetylglucosamine substituted (EC 2.7.8.-), encoded by 484020.6.peg.1393.
- Isohexadecanoyllipoteichoic acid (n=24), linked, unsubstituted + 24 UDP-N-acetyl-alpha-D-glucosamine(2-) <-> 24 H+ + Isohexadecanoyllipoteichoic acid (n=24), linked, N-acetyl-D-glucosamine + 24 UDP in the cytosol. isohexadecanoyl-lipoteichoic acid synthesis (n=24), linked, N-acetylglucosamine substituted (EC 2.7.8.-), encoded by 484020.6.peg.1393.
- Isoheptadecanoyllipoteichoic acid (n=24), linked, unsubstituted + 24 UDP-N-acetyl-alpha-D-glucosamine(2-) <-> 24 H+ + Isoheptadecanoyllipoteichoic acid (n=24), linked, N-acetyl-D-glucosamine + 24 UDP in the cytosol. isoheptadecanoyl-lipoteichoic acid synthesis (n=24), linked, N-acetylglucosamine substituted (EC 2.7.8.-), encoded by 484020.6.peg.1393.
- Peptidoglycan polymer (n-1 subunits) + Prenol-45n teichoic acid-alanine substituted <-> glycerol teichoic acid (n=45), linked, D-ala substituted + Undecaprenyl phosphate in the cytosol. Teichoic acid D-alanine substituted export, encoded by (484020.6.peg.710 or 484020.6.peg.63) and 484020.6.peg.709.
- Peptidoglycan polymer (n-1 subunits) + Prenol-45n teichoic acid-glucose substituted <-> glycerol teichoic acid (n=45), linked, glucose substituted + Undecaprenyl phosphate in the cytosol. Teichoic acid glucose substituted export, encoded by (484020.6.peg.710 or 484020.6.peg.63) and 484020.6.peg.709.
- Peptidoglycan polymer (n-1 subunits) + Prenol-45n teichoic acid <-> glycerol teichoic acid (n=45), linked, unsubstituted + Undecaprenyl phosphate in the cytosol. Teichoic acid unsubstituted export, encoded by (484020.6.peg.710 or 484020.6.peg.63) and 484020.6.peg.709.

Genes: 484020.6.peg.1767, 484020.6.peg.385, 484020.6.peg.1393, 484020.6.peg.710, 484020.6.peg.63, 484020.6.peg.709